De Novo Triacylglycerol Biosynthesis TG(20:0/a-17:0/i-19:0) (SMP0102014, PW103054)

Organism: Mus musculus
Category: Metabolite Pathway / Metabolic
Propagated by homology from SMP0034007

Summary:
A triglyceride (TG, triacylglycerol, TAG, or triacylglyceride) is an ester derived from glycerol and three fatty acids. Triglycerides are the main constituents of body fat in humans and other animals, as well as vegetable fat. They are also present in the blood to enable the bidirectional transference of adipose fat and blood glucose from the liver, and are a major component of human skin oils (Wikipedia). De novo biosynthesis of triglycerides is also known as the phosphatidic acid pathway, and it is mainly associated with the liver and adipose tissue. All membrane-localized enzymes are coloured dark green in the image. First, dihydroxyacetone phosphate (or glycerone phosphate) from glycolysis is used by the cytosolic enzyme glycerol-3-phosphate dehydrogenase [NAD(+)] to synthesize sn-glycerol 3-phosphate. Second, the mitochondrial outer membrane enzyme glycerol-3-phosphate acyltransferase esterifies an acyl-group to the sn-1 position of sn-glycerol 3-phosphate to form 1-acyl-sn-glycerol 3-phosphate (lysophosphatidic acid or LPA). The next three steps are localized to the endoplasmic reticulum membrane. The enzyme 1-acyl-sn-glycerol-3-phosphate acyltransferase converts LPA into phosphatidic acid (1,2-diacyl-sn-glycerol 3-phosphate) by esterifying an acyl-group to the sn-2 position of the glycerol backbone. Next, magnesium-dependent phosphatidate phosphatase catalyzes the conversion of phosphatidic acid into diacylglycerol. Last, the enzyme diacylglycerol O-acyltransferase synthesizes triacylglycerol from diacylglycerol and a fatty acyl-CoA.

Proteins:
Diacylglycerol O-acyltransferase 1 (Dgat1, Q9Z2A7); Glycerol-3-phosphate acyltransferase 1, mitochondrial (Gpam, Q61586); Phosphatidate phosphatase LPIN1 (Lpin1, Q91ZP3); 1-acyl-sn-glycerol-3-phosphate acyltransferase beta (Agpat2, Q8K3K7); Glycerol-3-phosphate dehydrogenase [NAD(+)], cytoplasmic (Gpd1, P13707)

Metabolites:
Anteisoheptadecanoyl-CoA; Coenzyme A; DG(20:0/a-17:0/0:0); Dihydroxyacetone phosphate; Eicosanoyl-CoA; Glycerol 3-phosphate; Hydrogen Ion; Isononadecanoyl-CoA; LPA(20:0/0:0); NAD; NADH; PA(20:0/a-17:0); Phosphate; TG(20:0/a-17:0/i-19:0); Water

Steps:
1. NADH + Dihydroxyacetone phosphate + Hydrogen Ion => NAD + Glycerol 3-phosphate; enzyme: Glycerol-3-phosphate dehydrogenase [NAD(+)], cytoplasmic (Gpd1)
2. Eicosanoyl-CoA + Glycerol 3-phosphate => Coenzyme A + LPA(20:0/0:0); enzyme: Glycerol-3-phosphate acyltransferase 1, mitochondrial (Gpam)
3. Transport: LPA(20:0/0:0) [Mitochondrial Outer Membrane] => LPA(20:0/0:0) [Endoplasmic Reticulum Membrane]
4. Anteisoheptadecanoyl-CoA + LPA(20:0/0:0) => Coenzyme A + PA(20:0/a-17:0); enzyme: 1-acyl-sn-glycerol-3-phosphate acyltransferase beta (Agpat2)
5. Water + PA(20:0/a-17:0) => DG(20:0/a-17:0/0:0) + Phosphate; enzyme: Phosphatidate phosphatase LPIN1 (Lpin1)
6. Isononadecanoyl-CoA + DG(20:0/a-17:0/0:0) => Coenzyme A + TG(20:0/a-17:0/i-19:0); enzyme: Diacylglycerol O-acyltransferase 1 (Dgat1)

Linked pathways:
Glycolysis via Dihydroxyacetone phosphate

References:
PMID 8944226, PMID 3027100, PMID 3755721, PMID 3015943, PMID 11792863, PMID 11138012, PMID 16141072